Organism: Bos taurus
Category: Metabolite Pathway / Metabolic
Propagated by homology from SMP0025943

Reactions among these elements
1. Dihydroxyacetone phosphate + NADH => Glycerol 3-phosphate + NAD; enzyme: Glycerol-3-phosphate dehydrogenase [NAD(+)], cytoplasmic (GPD1)
2. Eicosatetraenoyl-CoA + Glycerol 3-phosphate => Coenzyme A + LysoPA(20:4(8Z,11Z,14Z,17Z)/0:0); enzyme: Glycerol-3-phosphate acyltransferase (GNPAT)
3. LysoPA(20:4(8Z,11Z,14Z,17Z)/0:0) + Oleoyl-CoA => Coenzyme A + PA(20:4(8Z,11Z,14Z,17Z)/18:1(9Z)); enzyme: 1-Acyl-sn-glycerol-3-phosphate acyltransferase
4. PA(20:4(8Z,11Z,14Z,17Z)/18:1(9Z)) + Water => DG(20:4(8Z,11Z,14Z,17Z)/18:1(9Z)/0:0) + Phosphate; enzyme: Phosphatidate phosphatase
5. DG(20:4(8Z,11Z,14Z,17Z)/18:1(9Z)/0:0) + Eicosatetraenoyl-CoA => TG(20:4(8Z,11Z,14Z,17Z)/18:1(9Z)/20:4(8Z,11Z,14Z,17Z)) + Coenzyme A; enzyme: Diacylglycerol O-acyltransferase

Proteins
Glycerol-3-phosphate dehydrogenase [NAD(+)], cytoplasmic (GPD1, Q5EA88)

Metabolites
Coenzyme A; DG(20:4(8Z,11Z,14Z,17Z)/18:1(9Z)/0:0); Dihydroxyacetone phosphate; Eicosatetraenoyl-CoA; Glycerol 3-phosphate; Hydrogen Ion; LysoPA(20:4(8Z,11Z,14Z,17Z)/0:0); NAD; NADH; Oleoyl-CoA; PA(20:4(8Z,11Z,14Z,17Z)/18:1(9Z)); Phosphate; TG(20:4(8Z,11Z,14Z,17Z)/18:1(9Z)/20:4(8Z,11Z,14Z,17Z)); Water

Description
A triglyceride (TG, triacylglycerol, TAG, or triacylglyceride) is an ester derived from glycerol and three fatty acids. Triglycerides are the main constituents of body fat in humans and other animals, as well as vegetable fat. They are also present in the blood to enable the bidirectional transference of adipose fat and blood glucose from the liver, and are a major component of human skin oils. (Wikipedia) De novo biosynthesis of triglycerides is also known as the phosphatidic acid pathway, and it is mainly associated with the liver and adipose tissue. All membrane-localized enzymes are coloured dark green in the image. First, dihydroxyacetone phosphate (or glycerone phosphate) from glycolysis is used by the cytosolic enzyme glycerol-3-phosphate dehydrogenase [NAD(+)] to synthesize sn-glycerol 3-phosphate. Second, the mitochondrial outer membrane enzyme glycerol-3-phosphate acyltransferase esterifies an acyl-group to the sn-1 position of sn-glycerol 3-phosphate to form 1-acyl-sn-glycerol 3-phosphate (lysophosphatidic acid or LPA). The next three steps are localized to the endoplasmic reticulum membrane. The enzyme 1-acyl-sn-glycerol-3-phosphate acyltransferase converts LPA into phosphatidic acid (1,2-diacyl-sn-glycerol 3-phosphate) by esterifying an acyl-group to the sn-2 position of the glycerol backbone. Next, magnesium-dependent phosphatidate phosphatase catalyzes the conversion of phosphatidic acid into diacylglycerol. Last, the enzyme diacylglycerol O-acyltransferase synthesizes triacylglycerol from diacylglycerol and a fatty acyl-CoA.

References
PMID 16305752, PMID 16276094, PMID 11860120, PMID 19393038, PMID 11827942, PMID 12077321

Pathway: De Novo Triacylglycerol Biosynthesis TG(20:4(8Z,11Z,14Z,17Z)/18:1(9Z)/20:4(8Z,11Z,14Z,17Z)) (SMP0158079)